Linoleic acid metabolism in Alteromonas macleodii (strain Black Sea 11)
Subsystem of Path2Models BMID000000142453, a genome-scale metabolic model of Alteromonas macleodii (strain Black Sea 11). It holds 1 reaction and 1 gene.
The model assigns no subsystems; reactions are grouped by the KEGG pathway of their KEGG reaction, so a group may be only a fragment of its pathway. Arrows are two-way because the pipeline did not curate directions.

reaction | equation | compartment | EC | gene rule | PMID
MNXR48787_i: Phosphatidylcholine 2-acylhydrolase | linoleate + 1-acylglycerophosphocholine <-> a 1,2-diacyl-sn-glycero-3-phosphocholine + H2O | intracellular | 3.1.1.4 | AMBLS11_12780 | -